Rhodoferax_mEmC_5_nex (diana-sz/community_ecms): [array([], dtype='<U1')] (part 3 of 4)
Organism: an organism or community that the file does not name
771 reactions.

372. nitrate transport in via nitrite antiport (NO3t7)
   Nitrite [cytosol] + Nitrate [extracellular space] → Nitrite [extracellular space] + Nitrate [cytosol]

373. Quinone oxidoreductase (NADPH12)
   H+ + NADPH + ubq8 → NADP+ + ubq8h2  (cytosol)

374. succinate dehyrdogenase (SUCD4)
   FADH2 + ubq8 ⇌ FAD + ubq8h2  (cytosol)

375. dihydoorotic acid dehydrogenase (quinone8) (DHORD2)
   (S)-Dihydroorotate + ubq8 → Orotate + ubq8h2  (cytosol)

376. orotate phosphoribosyltransferase (ORPT), EC 2.4.2.10
   Orotidine 5'-phosphate + Diphosphate ⇌ Orotate + 5-Phospho-alpha-D-ribose 1-diphosphate  (cytosol)

377. orotate transport via sodium symport (OROTt2_2)
   Sodium [extracellular space] + Orotate [extracellular space] ⇌ Sodium [cytosol] + Orotate [cytosol]

378. anthranilate phosphoribosyltransferase (ANPRT), EC 2.4.2.18
   Anthranilate + 5-Phospho-alpha-D-ribose 1-diphosphate → Diphosphate + N-(5-Phospho-D-ribosyl)anthranilate  (cytosol)

379. phosphoribosylanthranilate isomerase (PRAI), EC 5.3.1.24
   N-(5-Phospho-D-ribosyl)anthranilate ⇌ 1-(2-Carboxyphenylamino)-1-deoxy-D-ribulose 5-phosphate  (cytosol)

380. indole-3-glycerol-phosphate synthase (IGPS), EC 4.1.1.48
   1-(2-Carboxyphenylamino)-1-deoxy-D-ribulose 5-phosphate + H+ → C'-(3-Indolyl)-glycerol 3-phosphate + CO2 + H2O  (cytosol)

381. tryptophan synthase (indoleglycerol phosphate) (TRPS1), EC 4.2.1.20
   C'-(3-Indolyl)-glycerol 3-phosphate + ser-L → Glyceraldehyde 3-phosphate + H2O + trp-L  (cytosol)

382. glyceraldehyde-3-phosphate dehydrogenase (NAD) (GAPD), EC 1.2.1.12, 1.2.1.59
   Glyceraldehyde 3-phosphate + NAD+ + Phosphate ⇌ 3-Phospho-D-glyceroyl phosphate + H+ + NADH  (cytosol)

383. acylphosphatase (ACYP), EC 3.6.1.7
   3-Phospho-D-glyceroyl phosphate + H2O → 3-Phospho-D-glycerate + H+ + Phosphate  (cytosol)

384. phosphoglycerate dehydrogenase (PGCDr)
   3-Phospho-D-glycerate + NAD+ ⇌ 3-Phosphohydroxypyruvate + H+ + NADH  (cytosol)

385. phosphoglycerate mutase (PGM), EC 5.4.2.1, 5.4.2.11, 5.4.2.12
   3-Phospho-D-glycerate ⇌ D-Glycerate 2-phosphate  (cytosol)

386. phosphoglycerate dehydrogenase (PGCD), EC 1.1.1.95
   3-Phospho-D-glycerate + NAD+ → 3-Phosphohydroxypyruvate + H+ + NADH  (cytosol)

387. phosphoglycerate kinase (PGK), EC 2.7.2.3
   3-Phospho-D-glyceroyl phosphate + ADP C10H12N5O10P2 ⇌ 3-Phospho-D-glycerate + ATP C10H12N5O13P3  (cytosol)

388. transaldolase (TAL)
   Glyceraldehyde 3-phosphate + Sedoheptulose 7-phosphate ⇌ D-Erythrose 4-phosphate + D-Fructose 6-phosphate  (cytosol)

389. Erythrose 4-phosphate dehydrogenase (E4PD), EC 1.2.1.72
   D-Erythrose 4-phosphate + H2O + NAD+ ⇌ 4-Phospho-D-erythronate + 2 H+ + NADH  (cytosol)

390. Erythronate 4-phosphate (4per) dehydrogenase (PERD), EC 1.1.1.290
   4-Phospho-D-erythronate + NAD+ ⇌ H+ + NADH + 2-Oxo-3-hydroxy-4-phosphobutanoate  (cytosol)

391. transketolase (TKT2), EC 2.2.1.1
   D-Erythrose 4-phosphate + xu5p-D ⇌ D-Fructose 6-phosphate + Glyceraldehyde 3-phosphate  (cytosol)

392. mannose-6-phosphate isomerase (MAN6PI), EC 5.3.1.8
   D-Mannose 6-phosphate ⇌ D-Fructose 6-phosphate  (cytosol)

393. phosphofructokinase (PFK), EC 2.7.1.11
   ATP C10H12N5O13P3 + D-Fructose 6-phosphate → ADP C10H12N5O10P2 + D-Fructose 1,6-bisphosphate + H+  (cytosol)

394. fructose-bisphosphatase (FBP), EC 3.1.3.11
   D-Fructose 1,6-bisphosphate + H2O → D-Fructose 6-phosphate + Phosphate  (cytosol)

395. transketolase (TKT1), EC 2.2.1.1
   Alpha-D-Ribose 5-phosphate + xu5p-D ⇌ Glyceraldehyde 3-phosphate + Sedoheptulose 7-phosphate  (cytosol)

396. sedoheptulose 7-phosphate isomerase (S7PI), EC 5.3.1.28
   Sedoheptulose 7-phosphate ⇌ D Glycero D manno heptose 7 phosphate  (cytosol)

397. D-glycero-D-manno-heptose 7-phosphate kinase (GMHEPK)
   ATP C10H12N5O13P3 + D Glycero D manno heptose 7 phosphate → ADP C10H12N5O10P2 + gmh17bp + H+  (cytosol)

398. D-glycero-D-manno-heptose 1,7-bisphosphate phosphatase (GMHEPPA)
   gmh17bp + H2O → gmh1p + Phosphate  (cytosol)

399. D-glycero-D-manno-hepose 1-phosphate adenyltransferase (GMHEPAT), EC 2.7.7.70
   ATP C10H12N5O13P3 + gmh1p + H+ → adphep-D,D + Diphosphate  (cytosol)

400. ADP-D-glycero-D-manno-heptose epimerase (AGMHE), EC 5.1.3.20
   adphep-D,D → adphep-L,D  (cytosol)

401. 3-deoxy-D-arabino-heptulosonate 7-phosphate synthetase (DAHPS)
   D-Erythrose 4-phosphate + H2O + Phosphoenolpyruvate → 2-Dehydro-3-deoxy-D-arabino-heptonate 7-phosphate + Phosphate  (cytosol)

402. 3-dehydroquinate synthase (DHQS), EC 4.2.3.4
   2-Dehydro-3-deoxy-D-arabino-heptonate 7-phosphate → 3-Dehydroquinate + Phosphate  (cytosol)

403. 3-dehydroquinate dehydratase (DHQD1)
   3-Dehydroquinate ⇌ 3-Dehydroshikimate + H2O  (cytosol)

404. shikimate dehydrogenase (SHK3D)
   3-Dehydroshikimate + H+ + NADPH ⇌ NADP+ + Shikimate  (cytosol)

405. shikimate kinase (SHKK), EC 2.7.1.71
   ATP C10H12N5O13P3 + Shikimate → ADP C10H12N5O10P2 + H+ + Shikimate 5-phosphate  (cytosol)

406. 3-phosphoshikimate 1-carboxyvinyltransferase (PSCVT), EC 2.5.1.19
   Phosphoenolpyruvate + Shikimate 5-phosphate ⇌ 5-O-(1-Carboxyvinyl)-3-phosphoshikimate + Phosphate  (cytosol)

407. chorismate synthase (CHORS), EC 4.2.3.5
   5-O-(1-Carboxyvinyl)-3-phosphoshikimate → Chorismate + Phosphate  (cytosol)

408. 4-amino-4-deoxychorismate synthase (ADCS), EC 2.6.1.85
   Chorismate + gln-L → 4-amino-4-deoxychorismate + glu-L  (cytosol)

409. 4-aminobenzoate synthase (ADCL), EC 4.1.3.38
   4-amino-4-deoxychorismate → 4-Aminobenzoate + H+ + Pyruvate  (cytosol)

410. dihydropteroate synthase (DHPS3)
   2 Amino 4 hydroxy 6 hydroxymethyl 7 8 dihydropteridine diphosphate + 4-Aminobenzoate → Dihydropteroate + Diphosphate  (cytosol)

411. 2,3-Diaminopropionate ammonia-lyase (DAPAL), EC 4.3.1.15
   23dap + H2O ⇌ 2 Ammonium + Pyruvate  (cytosol)

412. dihydrodipicolinate synthase (DHDPS)
   L-Aspartate 4-semialdehyde + Pyruvate → 2,3-Dihydrodipicolinate + 2 H2O + H+  (cytosol)

413. dihydrodipicolinate reductase (NADPH) (DHDPRy), EC 1.3.1.26
   2,3-Dihydrodipicolinate + H+ + NADPH → NADP+ + 2,3,4,5-Tetrahydrodipicolinate  (cytosol)

414. tetrahydropicolinate succinylase (THDPS), EC 2.3.1.117
   H2O + Succinyl-CoA + 2,3,4,5-Tetrahydrodipicolinate → CoA + N-Succinyl-2-L-amino-6-oxoheptanedioate  (cytosol)

415. pyruvate reversible transport via proton symport (PYRt2)
   H+ [extracellular space] + Pyruvate [extracellular space] ⇌ H+ [cytosol] + Pyruvate [cytosol]

416. acetolactate synthase (Also catalyzes ACHBS) (ACLS), EC 2.2.1.6
   H+ + 2 Pyruvate → (S)-2-Acetolactate + CO2  (cytosol)

417. ketol-acid reductoisomerase (2,3-dihydroxy-3-methylbutanoate) (KARA1), EC 1.1.1.383, 1.1.1.86
   (R)-2,3-Dihydroxy-3-methylbutanoate + NADP+ ⇌ (S)-2-Acetolactate + H+ + NADPH  (cytosol)

418. L-glutamate transport in/out via proton symporter (GLUt6)
   glu-L [extracellular space] + H+ [extracellular space] ⇌ glu-L [cytosol] + H+ [cytosol]

419. tyrosine transaminase (TYRTA), EC 2.6.1.1, 2.6.1.5, 2.6.1.57
   2-Oxoglutarate + tyr-L ⇌ 3-(4-Hydroxyphenyl)pyruvate + glu-L  (cytosol)

420. leucine transaminase (irreversible) (LEUTAi), EC 2.6.1.42, 2.6.1.6, 2.6.1.67
   4-Methyl-2-oxopentanoate + glu-L → 2-Oxoglutarate + leu-L  (cytosol)

421. valine transaminase (VALTA), EC 2.6.1.42, 2.6.1.6
   2-Oxoglutarate + val-L ⇌ 3-Methyl-2-oxobutanoate + glu-L  (cytosol)

422. 2-oxoisovalerate dehydrogenase (acylating; 3-methyl-2-oxobutanoate) (OIVD2), EC 1.2.1.25
   3-Methyl-2-oxobutanoate + CoA + NAD+ → CO2 + Isobutyryl-CoA + NADH  (cytosol)

423. acyl-CoA dehydrogenase (isobutyryl-CoA) (ACOAD19)
   2 Isobutyryl-CoA + O2 → 2 2-Methylprop-2-enoyl-CoA + 2 H2O  (cytosol)

424. Leucyl-tRNA synthetase (LEUTRS), EC 6.1.1.4
   ATP C10H12N5O13P3 + leu-L + TRNA(Leu) → AMP + L-Leucyl-tRNA(Leu) + Diphosphate  (cytosol)

425. anthranilate synthase (ANS1)
   Chorismate + gln-L → Anthranilate + glu-L + H+ + Pyruvate  (cytosol)

426. chorismate mutase (CHORM), EC 5.4.99.5
   Chorismate → Prephenate  (cytosol)

427. prephenate dehydrogenase (PPND), EC 1.3.1.12
   NAD+ + Prephenate → 3-(4-Hydroxyphenyl)pyruvate + CO2 + NADH  (cytosol)

428. prephenate dehydratase (PPNDH), EC 4.2.1.51, 4.2.1.91
   H+ + Prephenate → CO2 + H2O + Phenylpyruvate  (cytosol)

429. chorismate pyruvate lyase (CHRPL), EC 4.1.3.40
   Chorismate → 4-Hydroxybenzoate + Pyruvate  (cytosol)

430. 4-hydroxybenzoyl-CoA thioesterase (4HBTE)
   4hbcoa + H2O ⇌ 4-Hydroxybenzoate + CoA + H+  (cytosol)

431. 4-hydroxybenzoate 3-monooxygenase (HBZ3MO)
   4-Hydroxybenzoate + H+ + NADPH + O2 → 3,4-Dihydroxybenzoate + H2O + NADP+  (cytosol)

432. protocatechuate 4,5-oxidoreductase (PC45DO)
   3,4-Dihydroxybenzoate + O2 ⇌ 4chms + H+  (cytosol)

433. 4-carboxy-2-hydroxymuconate-6-semialdehyde dehydrogenase (4CHSDH)
   4chms + H2O + NADP+ ⇌ 4chccm + 2 H+ + NADPH  (cytosol)

434. 4-Carboxy-4-hydroxy-2-oxoadipate hydrolase (4CHOAHL)
   4chccm + H2O ⇌ 4choa  (cytosol)

435. Tryptophanyl-tRNA synthetase (TRPTRS), EC 6.1.1.2
   ATP C10H12N5O13P3 + TRNA(Trp) + trp-L → AMP + Diphosphate + L-Tryptophanyl-tRNA(Trp)  (cytosol)

436. ATP phosphoribosyltransferase (ATPPRT), EC 2.4.2.17
   ATP C10H12N5O13P3 + 5-Phospho-alpha-D-ribose 1-diphosphate → Diphosphate + 1-(5-Phosphoribosyl)-ATP  (cytosol)

437. phosphoribosyl-ATP pyrophosphatase (PRATPP), EC 3.6.1.31
   H2O + 1-(5-Phosphoribosyl)-ATP → H+ + Diphosphate + 1-(5-Phosphoribosyl)-AMP  (cytosol)

438. phosphoribosyl-AMP cyclohydrolase (PRAMPC), EC 3.5.4.19
   H2O + H+ + 1-(5-Phosphoribosyl)-AMP → 1-(5-Phosphoribosyl)-5-[(5-phosphoribosylamino)methylideneamino]imidazole-4-carboxamide  (cytosol)

439. 1-(5-phosphoribosyl)-5-[(5-phosphoribosylamino)methylideneamino)imidazole-4-carboxamide isomerase (PRMICI), EC 5.3.1.16
   1-(5-Phosphoribosyl)-5-[(5-phosphoribosylamino)methylideneamino]imidazole-4-carboxamide ⇌ 5-[(5-phospho-1-deoxyribulos-1-ylamino)methylideneamino]-1-(5-phosphoribosyl)imidazole-4-carboxamide  (cytosol)

440. Imidazole-glycerol-3-phosphate synthase (IG3PS), EC 2.4.2.-, 4.1.3.-, 4.3.2.
   gln-L + 5-[(5-phospho-1-deoxyribulos-1-ylamino)methylideneamino]-1-(5-phosphoribosyl)imidazole-4-carboxamide → 5-Amino-1-(5-Phospho-D-ribosyl)imidazole-4-carboxamide + D-erythro-1-(Imidazol-4-yl)glycerol 3-phosphate + glu-L + 2 H+  (cytosol)

441. imidazoleglycerol-phosphate dehydratase (IGPDH), EC 4.2.1.19
   D-erythro-1-(Imidazol-4-yl)glycerol 3-phosphate + H+ → H2O + 3-(Imidazol-4-yl)-2-oxopropyl phosphate  (cytosol)

442. nicotinic acid mononucleotide pyrophosphorylase (NAMNPP), EC 6.3.4.21
   ATP C10H12N5O13P3 + H2O + Nicotinate + 5-Phospho-alpha-D-ribose 1-diphosphate → ADP C10H12N5O10P2 + Nicotinate D-ribonucleotide + Phosphate + Diphosphate  (cytosol)

443. phosphoribosylpyrophosphate synthetase (PRPPS), EC 2.7.6.1
   ATP C10H12N5O13P3 + Alpha-D-Ribose 5-phosphate ⇌ AMP + H+ + 5-Phospho-alpha-D-ribose 1-diphosphate  (cytosol)

444. uracil phosphoribosyltransferase (UPPRT), EC 2.4.2.9
   5-Phospho-alpha-D-ribose 1-diphosphate + Uracil → Diphosphate + UMP  (cytosol)

445. glutamine phosphoribosyldiphosphate amidotransferase (GLUPRT), EC 2.4.2.14
   gln-L + H2O + 5-Phospho-alpha-D-ribose 1-diphosphate → glu-L + Diphosphate + 5-Phospho-beta-D-ribosylamine  (cytosol)

446. L-Lactate dehydrogenase (ubiquinone) (L-LACD2)
   lac-L + ubq8 → Pyruvate + ubq8h2  (cytosol)

447. L-aspartate oxidase (ASPO6), EC 1.4.3.16
   asp-L + O2 → Hydrogen peroxide + H+ + Iminoaspartate  (cytosol)

448. aspartate carbamoyltransferase (ASPCT), EC 2.1.3.2
   asp-L + Carbamoyl phosphate → N-Carbamoyl-L-aspartate + H+ + Phosphate  (cytosol)

449. dihydroorotase (DHORTS), EC 3.5.2.3
   (S)-Dihydroorotate + H2O ⇌ N-Carbamoyl-L-aspartate + H+  (cytosol)

450. adenylosuccinate synthetase (ADSS), EC 6.3.4.4
   asp-L + GTP C10H12N5O14P3 + IMP → N6-(1,2-Dicarboxyethyl)-AMP + GDP C10H12N5O11P2 + 2 H+ + Phosphate  (cytosol)

451. Asparaginyl-tRNA synthetase (ASNTRS), EC 6.1.1.22
   asn-L + ATP C10H12N5O13P3 + TRNA Asn C10H17O10PR2 → AMP + L-Asparaginyl-tRNA(Asn) + Diphosphate  (cytosol)

452. Glutaminyl-tRNA synthetase (GLNTRS), EC 6.1.1.18
   ATP C10H12N5O13P3 + gln-L + TRNA(Gln) → AMP + L-Glutaminyl-tRNA(Gln) + Diphosphate  (cytosol)

453. carbamoyl-phosphate synthase (glutamine-hydrolysing) (CBPS), EC 6.3.5.5
   2 ATP C10H12N5O13P3 + gln-L + H2O + Bicarbonate → 2 ADP C10H12N5O10P2 + Carbamoyl phosphate + glu-L + 2 H+ + Phosphate  (cytosol)

454. glutaminase (GLUN), EC 1.4.1.13, 1.4.7.1, 3.5.1.2
   gln-L + H2O → glu-L + Ammonium  (cytosol)

455. CTP synthase (glutamine) (CTPS2), EC 6.3.4.2
   ATP C10H12N5O13P3 + gln-L + H2O + UTP C9H11N2O15P3 → ADP C10H12N5O10P2 + CTP C9H12N3O14P3 + glu-L + 2 H+ + Phosphate  (cytosol)

456. hydroxymethylpyrimidine kinase (CTP) (HMPK2)
   4-Amino-5-hydroxymethyl-2-methylpyrimidine + CTP C9H12N3O14P3 → 4-Amino-2-methyl-5-phosphomethylpyrimidine + CDP C9H12N3O11P2 + H+  (cytosol)

457. GMP synthase (glutamine-hydrolysing) (GMPS2), EC 6.3.5.2
   ATP C10H12N5O13P3 + gln-L + H2O + Xanthosine 5'-phosphate → AMP + glu-L + GMP + 2 H+ + Diphosphate  (cytosol)

458. adenosylcobyric acid synthase (ADCOBHEXS)
   Adenosyl cobyrinate diamide + 4 ATP C10H12N5O13P3 + 4 gln-L + 4 H2O → Adenosyl-cobyric acid + 4 ADP C10H12N5O10P2 + 4 glu-L + 4 H+ + 4 Phosphate  (cytosol)

459. adenosylcobinamide-phosphate synthase (ADCOBAS)
   1ap2ol + Adenosyl-cobyric acid → adcoba + H2O  (cytosol)

460. Cobinamide adenyltransferase (CBIAT), EC 2.5.1.17
   ATP C10H12N5O13P3 + Cobinamide + H2O ⇌ adcoba + Phosphate + Diphosphate  (cytosol)

461. Adenosyl cobinamide kinase (ADCOBAK)
   adcoba + ATP C10H12N5O13P3 → adcobap + ADP C10H12N5O10P2 + H+  (cytosol)

462. Adenosyl cobainamide GTP transferase (ACBIPGT), EC 2.7.7.62
   adcobap + GTP C10H12N5O14P3 + H+ → adgcoba + Diphosphate  (cytosol)

463. adenosylcobinamide-phosphate synthase (ADCPS2), EC 6.3.1.10
   1ap2olp + Adenosyl-cobyric acid + ATP C10H12N5O13P3 → adcobap + ADP C10H12N5O10P2 + H+ + Phosphate  (cytosol)

464. Cob(II)yrinate a,c-diamide synthase (glutamine-hydrolysing) (CYRDAS)
   4 ATP C10H12N5O13P3 + 2 cobrnt + 4 gln-L + 2 H2O → 4 ADP C10H12N5O10P2 + 2 Cob(II)yrinate a,c diamide + 4 glu-L + 2 H+ + 2 Diphosphate  (cytosol)

465. cob(II)yrinic acid a,c-diamide reductase (CO2DAMR)
   2 Cob(II)yrinate a,c diamide + NADH → 2 Cob(I)yrinate a,c diamide + H+ + NAD+  (cytosol)

466. cob(I)yrinic acid a,c-diamide adenosyltransferase (CYRDAAT), EC 2.5.1.17
   ATP C10H12N5O13P3 + Cob(I)yrinate a,c diamide + H+ → Adenosyl cobyrinate diamide + Inorganic triphosphate  (cytosol)

467. phosphoserine phosphatase (L-serine) (PSP_L), EC 3.1.3.3
   H2O + pser-L → Phosphate + ser-L  (cytosol)

468. L-serine deaminase (SERD_L), EC 4.3.1.15, 4.3.1.17, 4.3.1.19
   ser-L → Ammonium + Pyruvate  (cytosol)

469. Seryl-tRNA synthetase (SERTRS), EC 6.1.1.11
   ATP C10H12N5O13P3 + ser-L + TRNA(Ser) → AMP + Diphosphate + L-Seryl-tRNA(Ser)  (cytosol)

470. CDPdiacylglycerol-serine O-phosphatidyltransferase (CDPDSP)
   cdpdag + ser-L → CMP + H+ + ps  (cytosol)

471. Phosphatidylserine syntase (Ecoli) (PSSA_EC)
   0.02 CDPdiacylglycerol (E coli) + ser-L ⇌ CMP + H+ + 0.02 Phosphatidylserine (Ecoli)  (cytosol)

472. Phosphatidylserine decarboxylase (Ecoli) (PSD_EC), EC 4.1.1.65
   H+ + 0.02 Phosphatidylserine (Ecoli) → CO2 + 0.02 Phosphatidylethanolamine (ecoli)  (cytosol)

473. ethanolamine phosphotransferase (PEPT_EC), EC 2.7.8.1
   CMP + H+ + 0.02 Phosphatidylethanolamine (ecoli) ⇌ 0.02 1,2-Diacylglycerol (E.coli) + CDPethanolamine  (cytosol)

474. Diacylglycerol kinase (DAGK_EC)
   0.02 1,2-Diacylglycerol (E.coli) + ATP C10H12N5O13P3 → ADP C10H12N5O10P2 + H+ + 0.02 Phosphatidate (E.coli)  (cytosol)

475. NAD-dependent threonine 4-phosphate dehydrogenase (THPDH)
   NAD+ + O-Phospho-4-hydroxy-L-threonine → amopbut-L + H+ + NADH  (cytosol)

476. glucose 6-phosphate dehydrogenase (G6PDH)
   D-Glucose 6-phosphate + NADP+ → 6-phospho-D-glucono-1,5-lactone + H+ + NADPH  (cytosol)

477. glucose 6-phosphate dehydrogenase (G6PDHy)
   D-Glucose 6-phosphate + NADP+ ⇌ 6-phospho-D-glucono-1,5-lactone + H+ + NADPH  (cytosol)

478. Pyridoxine 5'-phosphate oxidase (anaerboic (PDX5PO2)
   NAD+ + Pyridoxine 5'-phosphate ⇌ H+ + NADH + Pyridoxal 5'-phosphate  (cytosol)

479. thiazole phosphate synthesis (THZPSN)
   ATP C10H12N5O13P3 + cys-L + 1-deoxy-D-xylulose 5-phosphate + tyr-L → 4-Hydroxy-benzyl alcohol + 4-Methyl-5-(2-phosphoethyl)-thiazole + ala-L + AMP + CO2 + H2O + H+ + Diphosphate  (cytosol)

480. alanine racemase (irreversible) (ALARi)
   ala-L → ala-D  (cytosol)

481. D-Amino acid dehydrogenase (DAAD), EC 1.4.99.1
   ala-D + FAD + H2O → FADH2 + Ammonium + Pyruvate  (cytosol)

482. D-alanine-D-alanine ligase (reversible) (ALAALA)
   2 ala-D + ATP C10H12N5O13P3 ⇌ ADP C10H12N5O10P2 + D-Alanyl-D-alanine + H+ + Phosphate  (cytosol)

483. Alanyl-tRNA synthetase (ALATRS), EC 6.1.1.7
   ala-L + ATP C10H12N5O13P3 + TRNA(Ala) → L-Alanyl-tRNA(Ala) + AMP + Diphosphate  (cytosol)

484. L-alanine dehydrogenase (ALAD_L), EC 1.4.1.1
   ala-L + H2O + NAD+ → H+ + NADH + Ammonium + Pyruvate  (cytosol)

485. biotin synthase (ala-L producing) (BTS2)
   cys-L + Dethiobiotin ⇌ ala-L + Biotin + 2 H+  (cytosol)

486. biotin-[acetyl-CoA-carboxylase] ligase (BACCL), EC 6.2.1.11, 6.3.4.10, 6.3.4.11
   ATP C10H12N5O13P3 + Biotin + H+ → Biotinyl 5 AMP + Diphosphate  (cytosol)

487. lactaldehyde dehydrogenase (LCAD)
   H2O + lald-L + NAD+ ⇌ 2 H+ + lac-L + NADH  (cytosol)

488. L-lactate reversible transport via proton symport (L-LACt2)
   H+ [extracellular space] + lac-L [extracellular space] ⇌ H+ [cytosol] + lac-L [cytosol]

489. L-Lactate dehydrogenase (menaquinone) (L-LACD3)
   lac-L + Menaquinone 8 → Menaquinol 8 + Pyruvate  (cytosol)

490. glycerol-3-phosphate dehydrogenase (menaquinone 7) (G3PD4)
   Glycerol 3-phosphate + Menaquinone 7 → Dihydroxyacetone phosphate + Menaquinol 7  (cytosol)

491. UDP-3-0-acyl N-acetylglucosamine deacetylase (UHGADA), EC 3.5.1.108
   H2O + UDP-3-O-(3-hydroxytetradecanoyl)-N-acetylglucosamine → Acetate + UDP-3-O-(3-hydroxytetradecanoyl)-D-glucosamine  (cytosol)

492. UDP-N-acetylglucosamine 2-epimerase (UAG2E), EC 5.1.3.14
   UDP-N-acetyl-D-glucosamine ⇌ UDP-N-acetyl-D-mannosamine  (cytosol)

493. UDP-N-acetyl-D-mannosamine oxidoreductase (UACMAMO), EC 1.1.1.336
   H2O + 2 NAD+ + UDP-N-acetyl-D-mannosamine → 3 H+ + 2 NADH + UDP-N-acetyl-D-mannosaminouronate  (cytosol)

494. glutaryl-CoA dehydrogenase (GCOAD)
   Glutaryl-CoA mitochondria + NADP+ → Crotonoyl-CoA + CO2 + NADPH  (cytosol)

495. threonine aldolase (THRA), EC 4.1.2.48, 4.1.2.5
   thr-L ⇌ Acetaldehyde + Glycine  (cytosol)

496. acetaldehyde dehydrogenase (acetylating) (ACALDi)
   Acetaldehyde + CoA + NAD+ → Acetyl-CoA + H+ + NADH  (cytosol)

497. alcohol dehydrogenase (ethanol: NAD) (ALCD2x), EC 1.1.1.1, 1.1.1.71
   Ethanol + NAD+ ⇌ Acetaldehyde + H+ + NADH  (cytosol)

498. 5,10-methylenetetrahydrofolate reductase (NADH) (MTHFR2), EC 1.5.1.20
   2 H+ + 5,10-Methylenetetrahydrofolate + NADH → 5-Methyltetrahydrofolate + NAD+  (cytosol)

499. methylenetetrahydrofolate dehydrogenase (NADP) (MTHFD), EC 1.5.1.5
   5,10-Methylenetetrahydrofolate + NADP+ ⇌ 5,10-Methenyltetrahydrofolate + NADPH  (cytosol)

500. methenyltetrahydrofolate cyclohydrolase (MTHFC), EC 1.5.1.15, 3.5.4.9
   H2O + 5,10-Methenyltetrahydrofolate ⇌ 10-Formyltetrahydrofolate + H+  (cytosol)

501. formyltetrahydrofolate deformylase (FTHFD), EC 3.5.1.10
   10-Formyltetrahydrofolate + H2O → Formate + H+ + 5,6,7,8-Tetrahydrofolate  (cytosol)

502. IMP dehydrogenase (IMPD), EC 1.1.1.205
   H2O + IMP + NAD+ → H+ + NADH + Xanthosine 5'-phosphate  (cytosol)

503. NADH dehydrogenase (menaquinone-8 & 2 protons) (NADH7), EC 1.6.5.3
   3 H+ [cytosol] + Menaquinone 8 [cytosol] + NADH [cytosol] → 2 H+ [extracellular space] + Menaquinol 8 [cytosol] + NAD+ [cytosol]

504. dihydroorotic acid (menaquinone-8) (DHORD5)
   (S)-Dihydroorotate + Menaquinone 8 → Menaquinol 8 + Orotate  (cytosol)

505. Glycolate oxidase (GLYCTO4)
   2-Demethylmenaquinone 8 + Glycolate → 2-Demethylmenaquinol 8 + Glyoxylate  (cytosol)

506. glycolate transport via proton symport, reversible (GLYCLTt2r)
   Glycolate [extracellular space] + H+ [extracellular space] ⇌ Glycolate [cytosol] + H+ [cytosol]

507. propionate transport in/out via proton symport (PPAt6)
   H+ [extracellular space] + Propionate (n-C3:0) [extracellular space] ⇌ H+ [cytosol] + Propionate (n-C3:0) [cytosol]

508. succinate-semialdehyde dehydrogenase (NADP) (SSALy), EC 1.2.1.16, 1.2.1.79
   H2O + NADP+ + Succinic semialdehyde → 2 H+ + NADPH + Succinate  (cytosol)

509. lysine 2,3-aminomutase (LYSAM), EC 5.4.3.2
   lys-L ⇌ (3S)-3,6-Diaminohexanoate  (cytosol)

510. Lysyl-tRNA synthetase (LYSTRS), EC 6.1.1.6
   ATP C10H12N5O13P3 + lys-L + TRNA(Lys) → AMP + L-Lysine-tRNA (Lys) + Diphosphate  (cytosol)

511. histidinol-phosphatase (HISTP), EC 3.1.3.15
   H2O + L-Histidinol phosphate → L-Histidinol + Phosphate  (cytosol)

512. histidinol dehydrogenase (HISTD), EC 1.1.1.23
   H2O + L-Histidinol + 2 NAD+ → 3 H+ + his-L + 2 NADH  (cytosol)

513. Histidyl-tRNA synthetase (HISTRS), EC 6.1.1.21
   ATP C10H12N5O13P3 + his-L + TRNA(His) → AMP + L-Histidyl-tRNA(His) + Diphosphate  (cytosol)

514. Prolyl-tRNA synthetase (PROTRS), EC 6.1.1.15
   ATP C10H12N5O13P3 + pro-L + TRNA(Pro) → AMP + Diphosphate + L-Prolyl-tRNA(Pro)  (cytosol)

515. L-proline:Na+ symporter (PROt5)
   Sodium [extracellular space] + pro-L [extracellular space] ⇌ Sodium [cytosol] + pro-L [cytosol]

516. Cysteinyl-tRNA synthetase (CYSTRS), EC 6.1.1.15, 6.1.1.16
   ATP C10H12N5O13P3 + cys-L + TRNA(Cys) → AMP + L-Cysteinyl-tRNA(Cys) + Diphosphate  (cytosol)

517. Tryptophanase (L-cysteine) (TRPAS1), EC 4.4.1.1, 4.4.1.28, 4.4.1.8
   cys-L + H2O → Hydrogen sulfide + H+ + Ammonium + Pyruvate  (cytosol)

518. cystathionine b-lyase (CYSTL), EC 4.4.1.8
   cysth-L + H2O → hcys-L + Ammonium + Pyruvate  (cytosol)

519. Undecaprenyl diphosphate synthase (UDCPDPS), EC 2.5.1, 2.5.1.31, 2.5.1.
   Farnesyl diphosphate + 8 Isopentenyl diphosphate → 8 Diphosphate + Undecaprenyl diphosphate  (cytosol)

520. 1-hydroxy-2-methyl-2-(E)-butenyl 4-diphosphate reductase (ipdp) (IPDPS), EC 1.17.1.2
   1-hydroxy-2-methyl-2-(E)-butenyl 4-diphosphate + H+ + NADH → H2O + Isopentenyl diphosphate + NAD+  (cytosol)

521. Isoleucyl-tRNA synthetase (ILETRS), EC 6.1.1.5
   ATP C10H12N5O13P3 + ile-L + TRNA(Ile) → AMP + L-Isoleucyl-tRNA(Ile) + Diphosphate  (cytosol)

522. Phenylalanyl-tRNA synthetase (PHETRS), EC 6.1.1.20
   ATP C10H12N5O13P3 + phe-L + TRNA(Phe) → AMP + L-Phenylalanyl-tRNA(Phe) + Diphosphate  (cytosol)

523. Threonyl-tRNA synthetase (THRTRS), EC 6.1.1.3
   ATP C10H12N5O13P3 + thr-L + TRNA(Thr) → AMP + Diphosphate + L-Threonyl-tRNA(Thr)  (cytosol)

524. Tyrosyl-tRNA synthetase (TYRTRS), EC 6.1.1.1
   ATP C10H12N5O13P3 + TRNA(Tyr) + tyr-L → AMP + Diphosphate + L-Tyrosyl-tRNA(Tyr)  (cytosol)

525. Valyl-tRNA synthetase (VALTRS), EC 6.1.1.9
   ATP C10H12N5O13P3 + TRNA(Val) + val-L → AMP + Diphosphate + L-Valyl-tRNA(Val)  (cytosol)

526. hydroxymethylpyrimidine kinase (UTP) (HMPK3)
   4-Amino-5-hydroxymethyl-2-methylpyrimidine + UTP C9H11N2O15P3 → 4-Amino-2-methyl-5-phosphomethylpyrimidine + H+ + UDP C9H11N2O12P2  (cytosol)

527. Amylomaltase (maltotriose) (AMALT1), EC 2.4.1.25
   Maltose + Maltotriose → glc-D + Maltotetraose  (cytosol)

528. Amylomaltase (maltotetraose) (AMALT2), EC 2.4.1.25
   Maltose + Maltotetraose → glc-D + Maltopentaose  (cytosol)

529. Amylomaltase (maltopentaose) (AMALT3), EC 2.4.1.25
   Maltose + Maltopentaose → glc-D + Maltohexaose  (cytosol)

530. Amylomaltase (maltohexaose) (AMALT4), EC 2.4.1.25
   Maltose + Maltohexaose → glc-D + Maltoheptaose  (cytosol)

531. Maltodextrin phosphorylase (maltoheptaose) (MLTP3), EC 2.4.1.1
   Maltoheptaose + Phosphate ⇌ D-Glucose 1-phosphate + Maltohexaose  (cytosol)

532. Maltodextrin phosphorylase (maltopentaose) (MLTP1), EC 2.4.1.1
   Maltopentaose + Phosphate ⇌ D-Glucose 1-phosphate + Maltotetraose  (cytosol)

533. Maltodextrin phosphorylase (maltohexaose) (MLTP2), EC 2.4.1.1
   Maltohexaose + Phosphate ⇌ D-Glucose 1-phosphate + Maltopentaose  (cytosol)

534. glucose-1-phosphate adenylyltransferase (GLGC), EC 2.7.7.27
   ATP C10H12N5O13P3 + D-Glucose 1-phosphate + H+ → ADPglucose + Diphosphate  (cytosol)

535. glycogen synthase (ADPGlc) (GLCS1), EC 2.4.1.21
   ADPglucose → ADP C10H12N5O10P2 + Glycogen C6H10O5 + H+  (cytosol)

536. glycogen phosphorylase (GLCP)
   Glycogen C6H10O5 + Phosphate → D-Glucose 1-phosphate  (cytosol)

537. galactonate dehydratase (GALCTND), EC 4.2.1.140, 4.2.1.6
   galctn-D → 2-Dehydro-3-deoxy-D-galactonate + H2O  (cytosol)

538. 2-dehydro-3-deoxygalactonokinase (DDGALK), EC 2.7.1.178, 2.7.1.58
   2-Dehydro-3-deoxy-D-galactonate + ATP C10H12N5O13P3 → 2-Dehydro-3-deoxy-D-galactonate 6-phosphate + ADP C10H12N5O10P2 + H+  (cytosol)

539. 2-dehydro-3-deoxy-6-phosphogalactonate aldolase (DD6PGA)
   2-Dehydro-3-deoxy-D-galactonate 6-phosphate → Glyceraldehyde 3-phosphate + Pyruvate  (cytosol)

540. gluconokinase (GNK), EC 2.7.1.12
   ATP C10H12N5O13P3 + glcn-D → 6-Phospho-D-gluconate + ADP C10H12N5O10P2 + H+  (cytosol)

541. phosphogluconate dehydrogenase (PGDH)
   6-Phospho-D-gluconate + NADP+ → CO2 + NADPH + ru5p-D  (cytosol)

542. arabinose-5-phosphate isomerase (A5PISO), EC 5.3.1.13
   ru5p-D ⇌ D-Arabinose 5-phosphate  (cytosol)

543. Phosphoribulokinase (PRKIN)
   ATP C10H12N5O13P3 + ru5p-D → ADP C10H12N5O10P2 + H+ + D-Ribulose 1,5-bisphosphate  (cytosol)

544. ribulose 5-phosphate 3-epimerase (RPE), EC 5.1.3.1
   ru5p-D ⇌ xu5p-D  (cytosol)

545. ribose-5-phosphate isomerase (RPI), EC 5.3.1.6
   Alpha-D-Ribose 5-phosphate ⇌ ru5p-D  (cytosol)

546. 3,4-Dihydroxy-2-butanone-4-phosphate synthase (DB4PS), EC 4.1.99.12
   ru5p-D → 3,4-dihydroxy-2-butanone 4-phosphate + Formate + H+  (cytosol)

547. riboflavin synthase (RBFSa), EC 2.5.1.78, 2.5.1.9
   4-(1-D-Ribitylamino)-5-aminouracil + 3,4-dihydroxy-2-butanone 4-phosphate → 6,7-Dimethyl-8-(1-D-ribityl)lumazine + 2 H2O + Phosphate  (cytosol)

548. riboflavin synthase (RBFSb), EC 2.5.1.9
   2 6,7-Dimethyl-8-(1-D-ribityl)lumazine → 4-(1-D-Ribitylamino)-5-aminouracil + Riboflavin C17H20N4O6  (cytosol)

549. riboflavin kinase (RBFK), EC 2.7.1.26
   ATP C10H12N5O13P3 + Riboflavin C17H20N4O6 → ADP C10H12N5O10P2 + FMN + H+  (cytosol)

550. FMN adenylyltransferase (FMNAT), EC 2.7.7.2
   ATP C10H12N5O13P3 + FMN + H+ → FAD + Diphosphate  (cytosol)

551. nicotinate-nucleotide-dimethylbenzimidazole phosphoribosyltransferase (NNDMBRT2)
   Riboflavin C17H20N4O6 → 5,6-Dimethylbenzimidazole + unknown1  (cytosol)

552. phosphogluconate dehydratase (PGDHY)
   6-Phospho-D-gluconate → 2-Dehydro-3-deoxy-D-gluconate 6-phosphate + H2O  (cytosol)

553. 2-dehydro-3-deoxy-phosphogluconate aldolase (EDA), EC 4.1.2.14, 4.1.2.55
   2-Dehydro-3-deoxy-D-gluconate 6-phosphate → Glyceraldehyde 3-phosphate + Pyruvate  (cytosol)

554. 4-hydroxy-2-oxovalerate aldolase (HOXVA)
   4h2oxv → Acetaldehyde + Pyruvate  (cytosol)

555. hydroxypyruvate reductase (HPYRRx), EC 1.1.1.26, 1.1.1.29, 1.1.1.81
   H+ + Hydroxypyruvate + NADH → (R)-Glycerate + NAD+  (cytosol)

556. glycerate kinase (GLYCK), EC 2.7.1.31
   ATP C10H12N5O13P3 + (R)-Glycerate → 3-Phospho-D-glycerate + ADP C10H12N5O10P2 + H+  (cytosol)

557. glycerate dehydrogenase (GLYD)
   H+ + Hydroxypyruvate + NADH ⇌ (R)-Glycerate + NAD+  (cytosol)

558. hydroxypyruvate reductase (HPYRRy), EC 1.1.1, 1.1.1.79, 1.1.1.81
   H+ + Hydroxypyruvate + NADPH → (R)-Glycerate + NADP+  (cytosol)

559. Hexosaminidase (HXAD), EC 3.2.1.52
   Chitobiose C16H28N2O11 + H2O → 2 N-Acetyl-D-glucosamine  (cytosol)

560. lactase (LACZ), EC 3.2.1.108, 3.2.1.23
   H2O + Lactose → D-Galactose + glc-D  (cytosol)

561. 2-methylisocitrate hydratase (MICITH)
   Cis-2-Methylaconitate + H2O → Methylisocitrate  (cytosol)

562. phosphoglycolate phosphatase (PGLYCP), EC 3.1.3.18
   2-Phosphoglycolate + H2O → Glycolate + Phosphate  (cytosol)

563. phosphomannomutase (PMANM), EC 5.4.2.8
   D-Mannose 1-phosphate ⇌ D-Mannose 6-phosphate  (cytosol)

564. creatininase (CRET)
   Creatinine + H2O → Creatine cytosol  (cytosol)

565. dihydroxy-acid dehydratase (2,3-dihydroxy-3-methylbutanoate) (DHAD1), EC 4.2.1.9
   (R)-2,3-Dihydroxy-3-methylbutanoate → 3-Methyl-2-oxobutanoate + H2O  (cytosol)

566. homoserine dehydrogenase (NADPH) (HSDy), EC 1.1.1.3
   hom-L + NADP+ ⇌ L-Aspartate 4-semialdehyde + H+ + NADPH  (cytosol)

567. 3-isopropylmalate dehydrogenase (IPMD), EC 1.1.1.85
   3-Carboxy-2-hydroxy-4-methylpentanoate + NAD+ → 3-Carboxy-4-methyl-2-oxopentanoate + H+ + NADH  (cytosol)

568. 2-Oxo-4-methyl-3-carboxypentanoate decarboxylation (OMCDC), EC 1.1.1.85
   3-Carboxy-4-methyl-2-oxopentanoate + H+ → 4-Methyl-2-oxopentanoate + CO2  (cytosol)

569. 2-oxoisovalerate dehydrogenase (acylating; 4-methyl-2-oxopentaoate) (OIVD1)
   4-Methyl-2-oxopentanoate + CoA + NAD+ ⇌ CO2 + Isovaleryl-CoA + NADH  (cytosol)

570. acyl-CoA dehydrogenase (isovaleryl-CoA) (ACOAD8)
   Isovaleryl-CoA + NAD+ → 3-Methylbut-2-enoyl-CoA + H+ + NADH  (cytosol)

571. L-allo-threonine aldolase (THRLAD)
   thr-LA → Acetaldehyde + Glycine  (cytosol)

572. D-alanyl-aminopeptidase (DAAOP), EC 3.4.13.22
   D-Alanyl-D-alanine + H2O → 2 ala-D  (extracellular space)

573. formylmethionine deformylase (FMETDF), EC 3.5.1.31
   N Formyl L methionine + H2O → Formate + met-L  (cytosol)

574. gamma-glutamyltransferase (GGTAe2), EC 3.4.19, 3.4.19.13
   Reduced glutathione + H2O → Cys Gly + glu-L  (extracellular space)

575. methylmalonate-semialdehyde dehydrogenase (propanol) (MMSAD2), EC 1.2.1.87
   CoA + NAD+ + Propanal → H+ + NADH + Propanoyl-CoA  (cytosol)

576. methylmalonate-semialdehyde dehydrogenase (malonic semialdehyde) (MMSAD3), EC 1.2.1, 1.2.1.18, 1.2.1.27
   CoA + Malonate semialdehyde + NAD+ → Acetyl-CoA + CO2 + NADH  (cytosol)

577. inorganic diphosphatase (PPA), EC 3.6.1.1
   H2O + Diphosphate → H+ + 2 Phosphate  (cytosol)